iPfu, Genome-scale metabolic model of Pyrococcus furiosus Strain DSM 3638 (zhanglab/GEM-iPfu): "Glycan degradation, Chitin degradation I (archaea)"
Organism: an organism or community that the file does not name
5 reactions and 3 genes.

reaction | equation | compartment | EC | gene rule | PMID
R01206_zws: Chitinase (ChiA) | 3 H2O + Chitin(n=4) -> 4 N-Acetyl-D-glucosamine (GlcNAc) | cytosol | 3.2.1.14 | PF1233 | 15136574
R01200: N-Acetyl-D-glucosamine amidohydrolase | H2O + N-Acetyl-D-glucosamine (GlcNAc) <-> Acetate + D-Glucosamine | cytosol | 3.5.1.33 | PF0354 | 15136574
R11889: N,N-diacetylchitobiose acetylhydrolase | H2O + Chitobiose <-> Acetate + N-Acetyl-beta-D-glucosaminyl-(1->4)-D-glucosamine | cytosol | 3.5.1.105 | PF0354 | 15136574
R12594: ADP-dependent glucosamine kinase (GLK) | ADP + D-Glucosamine -> AMP + D-Glucosamine 6-phosphate | cytosol | 2.7.1.147 | PF0312 | 12921536, 11856730, 15136574
R02334_zws: Glycanohydrolase (ChiA) | H2O + Chitin(n=4) -> 2 Chitobiose | cytosol | 3.2.1.14 | PF1233 | 15136574